A KEGG organism pathway
Organism: Lentilactobacillus buchneri NRRL B-30929 (Prokaryotes > Bacteria > Bacilli > Lentilactobacillus)
Projected from a reference pathway through KEGG orthologs, so not all of it need apply to this organism.

## Genes
* Lbuc_1354: glycosyl transferase family 4 [K02851; EC 2.7.8.33, 2.7.8.35]
* Lbuc_0160: glycosyl transferase family 2 [K11936; EC 2.4.1.-]

This pathway is Exopolysaccharide biosynthesis - Lentilactobacillus buchneri NRRL B-30929.
KEGG pathway lbh00543
Class: Metabolism > Glycan biosynthesis and metabolism
